Cardiolipin Biosynthesis CL(12:0/16:1(11Z)/22:0/22:0) (PW007396)

Organism: Saccharomyces cerevisiae S288C
Source: YMDB

Reactions of these enzymes among the pathway's metabolites
1. PA(12:0/16:1(11Z)) + Hydrogen Ion + Cytidine triphosphate => Pyrophosphate + CDP-DG(12:0/16:1(11Z)); enzyme: Phosphatidate cytidylyltransferase (CDS1), Phosphatidate cytidylyltransferase, mitochondrial (TAM41)
2. CDP-DG(12:0/16:1(11Z)) + Glycerol 3-phosphate => PGP(16:0/16:0) + Hydrogen Ion + Cytidine monophosphate; enzyme: CDP-diacylglycerol--glycerol-3-phosphate 3-phosphatidyltransferase (PGS1)
3. PGP(16:0/16:0) + water => phosphate + PG(16:0/16:0); enzyme: Phosphatidylglycerophosphatase GEP4, mitochondrial (GEP4)
4. PG(16:0/16:0) + CDP-DG(22:0/22:0) => Cytidine monophosphate + Hydrogen Ion + CL(12:0/16:1(11Z)/22:0/22:0); enzyme: Cardiolipin synthase (CRD1)
5. CL(12:0/16:1(11Z)/22:0/22:0) => 1-MLCL(0:0/16:0/16:0/16:0); enzyme: Cld1p (N1P9W4)
6. 2-MLCL(16:0/16:0/16:0/0:0) => CL(12:0/16:1(11Z)/22:0/22:0); enzyme: Taz1p (N1NWI7)

Proteins
Probable 1-acyl-sn-glycerol-3-phosphate acyltransferase (SLC1, YDL052C, P33333); Glycerol-3-phosphate O-acyltransferase 1 (GPT1, YBL011W, P32784); Glycerol-3-phosphate O-acyltransferase 2 (GPT2, YKR067W, P36148); Lysophospholipid acyltransferase (ALE1, YOR175C, Q08548); CDP-diacylglycerol--glycerol-3-phosphate 3-phosphatidyltransferase (PGS1, YCL004W, P25578); Phosphatidate cytidylyltransferase (CDS1, YBR029C, P38221); Cardiolipin synthase (CRD1, YDL142C, Q07560); Lipase 5 (TGL5, YOR081C, Q12043); Lipase 4 (TGL4, YKR089C, P36165); Phosphatidylglycerophosphatase GEP4, mitochondrial (GEP4, YHR100C, P38812); Taz1p (N1NWI7); Cld1p (N1P9W4); Mitochondrial distribution and morphology protein 35 (MDM35, YKL053C-A, O60200); Mitochondrial distribution and morphology protein 10 (MDM10, YAL010C, P18409); Maintenance of mitochondrial morphology protein 1 (MMM1, YLL006W, P41800); Mitochondrial distribution and morphology protein 34 (MDM34, YGL219C, P53083); Phosphatidate cytidylyltransferase, mitochondrial (TAM41, YGR046W, P53230); Protein UPS1, mitochondrial (UPS1, YLR193C, Q05776); Lysophosphatidic acid:oleoyl-CoA acyltransferase 1 (LOA1, YPR139C, Q06508); Mitochondrial distribution and morphology protein 12 (MDM12, YOL009C, Q92328)

Metabolites
Coenzyme A; Glycerol 3-phosphate; Pyrophosphate; LPA(16:0/0:0); Cytidine triphosphate; Palmityl-CoA; Dihydroxyacetone phosphate; Cytidine monophosphate; NADPH; NADP; hexadec-2-enoyl-CoA; palmitoyl-CoA; hydron; water; phosphate; PA(16:0/16:1(9Z)); CL(12:0/16:1(11Z)/22:0/22:0); 1-MLCL(0:0/16:0/16:0/16:0); 2-MLCL(16:0/16:0/16:0/0:0); CDP-DG(12:0/16:1(11Z)); CDP-DG(22:0/22:0); PA(12:0/16:1(11Z)); PGP(16:0/16:0); PG(16:0/16:0); Glycerone phosphate